Chlorocyclohexane and chlorobenzene degradation in Bacteroides caccae (metagenomic species pangenome msp_0023)
Subsystem of Gut microbiome atlas model msp_0023, a genome-scale metabolic model of Bacteroides caccae (metagenomic species pangenome msp_0023). It holds 5 reactions.
The model file names no subsystems; reactions are grouped by the subsystem or pathway that their identifiers have in BiGG, VMH, KEGG or MetaCyc, so a group may be only a fragment of its pathway.

1. Chloroacetic acid halidohydrolase (rxn03599), EC 3.8.1.2, 3.8.1.3
   H2O + Chloroacetic acid ⇌ H+ + Cl- + Glycolate  (cytosol)

2. 1,3,4,6-Tetrachloro-1,4-cyclohexadiene chlorohydrolase (rxn03670), EC 3.8.1.5
   H2O + 1,3,4,6-Tetrachloro-1,4-cyclohexadiene ⇌ H+ + Cl- + 2,4,5-Trichloro-2,5-cyclohexadiene-1-ol  (cytosol)

3. rxn03671, EC 3.8.1.5
   H2O + 2,4,5-Trichloro-2,5-cyclohexadiene-1-ol ⇌ H+ + Cl- + 2,5-Dichloro-2,5-cyclohexadiene-1,4-diol  (cytosol)

4. beta-hexachlorocyclohexane halidohydrolase (rxn07484), EC 3.8.1.5
   H2O + beta-BHC ⇌ H+ + Cl- + beta-2,3,4,5,6-Pentachlorocyclohexanol  (cytosol)

5. beta-2,3,4,5,6-Pentachlorocyclohexanol halidohydrolase (rxn07485), EC 3.8.1.5
   H2O + beta-2,3,4,5,6-Pentachlorocyclohexanol ⇌ H+ + Cl- + beta-2,3,5,6-Tetrachloro-1,4-cyclohexanediol  (cytosol)